One subsystem of Path2Models BMID000000142544, a genome-scale metabolic model of Chlamydia trachomatis serovar E (strain Sweden2): 1 reaction and 2 genes.
The model assigns no subsystems; reactions are grouped by the KEGG pathway of their KEGG reaction, so a group may be only a fragment of its pathway. Arrows are two-way because the pipeline did not curate directions.

1. D-glyceraldehyde-3-phosphate aldose-ketose-isomerase, EC 5.3.1.1
   glycerone phosphate <=> D-glyceraldehyde 3-phosphate  (intracellular)
   Genes: SW2_3311 or MetaCyc_GJU4_346_MONOMER

Genes: SW2_3311, MetaCyc_GJU4_346_MONOMER

Subsystem: Inositol phosphate metabolism